L_lactis_NZ9000 (DriesClose/Validation-PaRMMoSaHN): salinosporamide A biosynthesis
Organism: an organism or community that the file does not name
12 reactions and 3 genes.

- Phosphate + Adenosine <=> Adenine + Ribose 1-phosphate in the cytosol. Adenosine:phosphate alpha-D-ribosyltransferase (EC 2.4.2.1), encoded by KDHFCO_08290.
- Phosphate + Deoxyadenosine <=> Adenine + deoxyribose-1-phosphate in the cytosol. Deoxyadenosine:orthophosphate ribosyltransferase (EC 2.4.2.1), encoded by KDHFCO_08290.
- Phosphate + Deoxyguanosine <=> Guanine + deoxyribose-1-phosphate in the cytosol. Deoxyguanosine:orthophosphate ribosyltransferase (EC 2.4.2.2, 2.4.2.4), encoded by KDHFCO_05560 or KDHFCO_08290.
- Phosphate + Guanosine <=> Ribose 1-phosphate + Guanine in the cytosol. guanosine:phosphate alpha-D-ribosyltransferase (EC 2.4.2.1), encoded by KDHFCO_08290.
- Phosphate + Inosine <=> Ribose 1-phosphate + HYXN in the cytosol. inosine:phosphate alpha-D-ribosyltransferase (EC 2.4.2.1), encoded by KDHFCO_08290.
- Phosphate + Deoxyinosine <=> HYXN + deoxyribose-1-phosphate in the cytosol. Deoxyinosine:orthophosphate ribosyltransferase (EC 2.4.2.2, 2.4.2.4), encoded by KDHFCO_05560 or KDHFCO_08290.
- Phosphate + Deoxyuridine <=> Uracil + deoxyribose-1-phosphate in the cytosol. deoxyuridine:orthophosphate 2-deoxy-D-ribosyltransferase (EC 2.4.2.2, 2.4.2.4), encoded by KDHFCO_05560 or KDHFCO_08290.
- Phosphate + Nebularine <=> Ribose 1-phosphate + Purine in the cytosol. purine-nucleoside:phosphate ribosyltransferase (EC 2.4.2.1), encoded by KDHFCO_08290.
- Chorismate => Prephenate in the cytosol. Chorismate pyruvatemutase (EC 5.4.99.5), encoded by KDHFCO_09950.
- Phosphate + N-Ribosylnicotinamide => H+ + Ribose 1-phosphate + Nicotinamide in the cytosol. N-Ribosylnicotinamide:orthophosphate ribosyltransferase (EC 2.4.2.1), encoded by KDHFCO_08290.
- Phosphate + Nicotinate D-ribonucleoside => H+ + Ribose 1-phosphate + Niacin in the cytosol. Nicotinate D-ribonucleoside:orthophosphate ribosyltransferase (EC 2.4.2.1), encoded by KDHFCO_08290.
- Phosphate + Xanthosine => Ribose 1-phosphate + XAN in the cytosol. Xanthosine:orthophosphate ribosyltransferase (EC 2.4.2.1), encoded by KDHFCO_08290.

Genes: KDHFCO_08290, KDHFCO_09950, KDHFCO_05560